Path2Models BMID000000140235: Glycine, serine and threonine metabolism
Organism: Bdellovibrio bacteriovorus (strain ATCC 15356 / DSM 50701 / NCIB 9529 / HD100)
21 reactions and 19 genes.
The model assigns no subsystems; reactions are grouped by the KEGG pathway of their KEGG reaction, so a group may be only a fragment of its pathway. Arrows are two-way because the pipeline did not curate directions.

1. 3-Phospho-D-glycerate:NAD+ 2-oxidoreductase (MNXR4184_i), EC 1.1.1.95
   H(+) + NADH(2-) + 3-phospho-hydroxypyruvate <-> 3-phospho-D-glycerate + NAD(+)  (intracellular)
   Genes: BD_RS06635 or serA

2. 2-Phospho-D-glycerate 2,3-phosphomutase (MNXR4195_i), EC 5.4.2.1, 5.4.2.4
   3-phospho-D-glycerate <-> 2-phospho-D-glycerate  (intracellular)
   Genes: BD_RS18325 or gpmA

3. D-Glycerate:NAD+ 2-oxidoreductase (MNXR2769_i), EC 1.1.1.26, 1.1.1.29, 1.1.1.79, 1.1.1.81
   H(+) + NADH(2-) + 3-hydroxypyruvate <-> D-glycerate + NAD(+)  (intracellular)
   Genes: BD_RS14640

4. D-Glycerate:NADP+ 2-oxidoreductase (MNXR3016_i), EC 1.1.1.79, 1.1.1.81, 1.1.1.92
   H(+) + 3-hydroxypyruvate + NADPH <-> D-glycerate + NADP(+)  (intracellular)
   Genes: BD_RS14640

5. L-Aspartate-4-semialdehyde:NADP+ oxidoreductase (phosphorylating) (MNXR832_i), EC 1.2.1.11
   H(+) + 4-phosphonato-L-aspartic acid(2-) + NADPH <-> L-aspartate 4-semialdehyde + NADP(+) + phosphate  (intracellular)
   Genes: BD_RS02225

6. dihydrolipoylprotein:NAD+ oxidoreductase (MNXR2572_i), EC 1.8.1.4
   H(+) + NADH(2-) + lipoylprotein <-> dihydrolipoylprotein + NAD(+)  (intracellular)
   Genes: lpdA or lpdA

7. S-aminomethyldihydrolipoylprotein:(6S)-tetrahydrofolate aminomethyltransferase (ammonia-forming) (MNXR55550_i), EC 2.1.2.10
   NH4(+) + dihydrolipoylprotein + (6R)-5,10-methylenetetrahydrofolate <-> (6S)-5,6,7,8-tetrahydrofolate + S(8)-aminomethyldihydrolipoylprotein  (intracellular)
   Genes: gcvT or glyA

8. glycine:lipoylprotein oxidoreductase (decarboxylating and acceptor-aminomethylating) (MNXR55549_i), EC 1.4.4.2
   CO(2) + S(8)-aminomethyldihydrolipoylprotein <-> glycine + lipoylprotein  (intracellular)
   Genes: gcvP

9. L-Allothreonine acetaldehyde-lyase (MNXR5056_i), EC 4.1.2.48, 4.1.2.49, 4.1.2.5
   glycine + acetaldehyde <-> L-allothreonine zwitterion  (intracellular)
   Genes: BD_RS08255

10. 5,10-Methylenetetrahydrofolate:glycine hydroxymethyltransferase (MNXR2619_i), EC 2.1.2.1
   (6R)-5,10-methylenetetrahydrofolate + H2O + glycine <-> L-serine + (6S)-5,6,7,8-tetrahydrofolate  (intracellular)
   Genes: glyA or gcvT

11. L-serine hydro-lyase (adding homocysteine; L-cystathionine-forming) (MNXR1363_i), EC 4.2.1.22
   H2O + L-cystathionine dizwitterion <-> homocysteine zwitterion + L-serine  (intracellular)
   Genes: BD_RS17365

12. L-serine ammonia-lyase (MNXR4812_i), EC 4.2.1.13, 4.3.1.15, 4.3.1.17, 4.3.1.19
   NH4(+) + pyruvate <-> L-serine  (intracellular)
   Genes: ilvA

13. CDP-diacylglycerol:L-serine 3-phosphatidyltransferase (MNXR58187_i), EC 2.7.8.8
   H(+) + CMP + 3-sn-phosphatidyl-L-serine <-> a CDP-diacylglycerol + L-serine  (intracellular)
   Genes: pssA

14. L-serine hydro-lyase (adding hydrogen sulfide, L-cysteine-forming) (MNXR35532_i), EC 4.2.1.22, 4.4.1.1
   H2O + L-cysteine zwitterion <-> H(+) + L-serine + hydrogen sulfide  (intracellular)
   Genes: BD_RS17365

15. L-Serine:glyoxylate aminotransferase (MNXR5465_i), EC 2.6.1.45
   L-serine + glyoxylate <-> glycine + 3-hydroxypyruvate  (intracellular)
   Genes: glyA

16. L-threonine acetaldehyde-lyase (glycine-forming) (MNXR5055_i), EC 4.1.2.48, 4.1.2.5
   glycine + acetaldehyde <-> L-threonine zwitterion  (intracellular)
   Genes: BD_RS08255

17. L-threonine ammonia-lyase (2-oxobutanoate-forming) (MNXR5058_i), EC 4.3.1.19
   NH4(+) + 2-oxobutanoate <-> L-threonine zwitterion  (intracellular)
   Genes: ilvA

18. L-cystathionine cysteine-lyase (deaminating; 2-oxobutanoate-forming) (MNXR1358_i), EC 4.4.1.1
   H2O + L-cystathionine dizwitterion <-> NH4(+) + 2-oxobutanoate + L-cysteine zwitterion  (intracellular)
   Genes: BD_RS17360

19. aminoacetone:oxygen oxidoreductase(deaminating) (MNXR314_i), EC 1.4.3.21, 1.4.3.4
   NH4(+) + hydrogen peroxide + methylglyoxal <-> ammonioacetone + H2O + dioxygen  (intracellular)
   Genes: BD_RS11595

20. ATP:L-aspartate 4-phosphotransferase (MNXR861_i), EC 2.7.2.4
   ATP + L-aspartate(1-) <-> 4-phosphonato-L-aspartic acid(2-) + ADP  (intracellular)
   Genes: lysC or BD_RS02410

21. ATP:L-homoserine O-phosphotransferase (MNXR3047_i), EC 2.7.1.39
   H(+) + O-phosphonato-L-homoserine(2-) + ADP <-> ATP + L-homoserine zwitterion  (intracellular)
   Genes: BD_RS09325